Porphyrin and chlorophyll metabolism in Collinsella stercoris
Subsystem of 147206.0 (lanl/friendlyNets), a genome-scale metabolic model of Collinsella stercoris. It holds 16 reactions and 1 gene.
The model file names no subsystems; reactions are grouped by the subsystem or pathway that their identifiers have in BiGG, VMH, KEGG or MetaCyc, so a group may be only a fragment of its pathway.

reaction | equation | compartment | EC | gene rule | PMID
ATP:cobinamide Cobeta-adenosyltransferase | ATP + H+ + Cobinamide → Triphosphate + Adenosyl cobinamide | cytosol | 2.5.1.17 | - | -
Adenosyl cobinamide kinase | Adenosyl cobinamide + ATP → Adenosyl cobinamide phosphate + ADP + H+ | cytosol | 2.7.1.156 | - | -
Adenosyl cobinamide phosphate guanyltransferase | GTP + Adenosyl cobinamide phosphate → Adenosylcobinamide-GDP + PPi + H+ | cytosol | 2.7.7.62 | - | -
Adenosylcobalamin 5'-phosphate synthase | alpha-Ribazole + Adenosylcobinamide-GDP → H+ + GMP + Calomide | cytosol | 2.7.8.26 | - | -
Nicotinate-nucleotide:dimethylbenzimidazole phospho-D-ribosyltransferase | Nicotinate ribonucleotide + Dimethylbenzimidazole → H+ + Niacin + alpha-Ribazole 5'-phosphate | cytosol | 2.4.2.21 | - | -
alpha-ribazole 5-phosphate phosphatase | alpha-Ribazole 5'-phosphate + H2O → alpha-Ribazole + Phosphate | cytosol | 3.1.3.73 | - | -
7(1)-hydroxychlorophyll-a:NAD+ oxidoreductase | NAD + 7(1)-Hydroxychlorophyll a → NADH + H+ + Chlorophyll b | cytosol | 1.1.1.294 | - | -
L-Glutamate:tRNA(Glu) ligase (AMP-forming) | tRNA-Glu + ATP + L-Glutamate → L-Glutamyl-tRNA-Glu + PPi + AMP + H+ | cytosol | 6.1.1.17, 6.1.1.24 | gltX or gltX | -
L-glutamate-semialdehyde: NADP+ oxidoreductase(L-glutamyl-tRNA(Glu)-forming) | NADPH + H+ + L-Glutamyl-tRNA-Glu → NADP + L-Glutamate1-semialdehyde + tRNA-Glu | cytosol | 1.2.1.70 | - | -
(S)-4-Amino-5-oxopentanoate 4,5-aminomutase | L-Glutamate1-semialdehyde → 5-Aminolevulinate | cytosol | 5.4.3.8 | - | -
5-aminolevulinate hydro-lyase (adding 5-aminolevulinate and cyclizing; porphobilinogen-forming) | 2 5-Aminolevulinate → 2 H2O + H+ + Porphobilinogen | cytosol | 4.2.1.24 | - | -
porphobilinogen:(4-[2-carboxyethyl]-3-[carboxymethyl]pyrrol-2-yl)methyltransferase (hydrolysing) | 4 Porphobilinogen + H2O → Hydroxymethylbilane + 4 NH3 | cytosol | 2.5.1.61, 4.3.1.8 | - | -
Hydroxymethylbilane hydro-lyase(cyclizing) | Hydroxymethylbilane → UroporphyrinogenIII + H2O | cytosol | 4.2.1.75 | - | -
S-Adenosyl-L-methionine:uroporphyrin-III C-methyltransferase | 2 S-Adenosyl-L-methionine + UroporphyrinogenIII → 2 S-Adenosyl-homocysteine + H+ + Precorrin 2 | cytosol | 2.1.1.107 | - | -
S-Adenosyl-L-methionine:uroporphyrin-III C-methyltransferase | Precorrin 2 + NAD → Sirohydrochlorin + NADH + 2 H+ | cytosol | 1.3.1.76 | - | -
S-Adenosyl-L-methionine:uroporphyrin-III C-methyltransferase | Sirohydrochlorin + Fe2+ → 2 H+ + Siroheme | cytosol | 4.99.1.4 | - | -